Phenylalanine, tyrosine and tryptophan biosynthesis - Bacillus amyloliquefaciens LFB112
KEGG pathway bamf00400
Organism: Bacillus amyloliquefaciens LFB112 (Prokaryotes > Bacteria > Bacilli > Bacillus)
The steps and any description are KEGG's general ones. This genome's genes are matched to them by orthology.
Class: Metabolism > Amino acid metabolism

Shikimate pathway, phosphoenolpyruvate + erythrose-4P => chorismate (module M00022, complete in this genome)
1) Phosphoenolpyruvate + D-Erythrose 4-phosphate => 2-Dehydro-3-deoxy-D-arabino-heptonate 7-phosphate. Phosphoenolpyruvate + D-Erythrose 4-phosphate + H2O <=> 2-Dehydro-3-deoxy-D-arabino-heptonate 7-phosphate + Orthophosphate (R01826, EC 2.5.1.54). Catalysed by 3-deoxy-7-phosphoheptulonate synthase / chorismate mutase: U722_14530.
2) 2-Dehydro-3-deoxy-D-arabino-heptonate 7-phosphate => 3-Dehydroquinate. 2-Dehydro-3-deoxy-D-arabino-heptonate 7-phosphate <=> 3-Dehydroquinate + Orthophosphate (R03083, EC 4.2.3.4). Catalysed by 3-dehydroquinate synthase: U722_11385.
3) 3-Dehydroquinate <=> 3-Dehydroshikimate. 3-Dehydroquinate <=> 3-Dehydroshikimate + H2O (R03084, EC 4.2.1.10). Catalysed by 3-dehydroquinate dehydratase I: U722_04030.
4) 3-Dehydroshikimate <=> Shikimate. Shikimate + NADP+ <=> 3-Dehydroshikimate + NADPH + H+ (R02413, EC 1.1.1.25). Catalysed by shikimate dehydrogenase: U722_13000.
5) Shikimate => Shikimate 3-phosphate. ATP + Shikimate <=> ADP + Shikimate 3-phosphate (R02412, EC 2.7.1.71). Catalysed by shikimate kinase: U722_01755.
6) Shikimate 3-phosphate <=> 5-O-(1-Carboxyvinyl)-3-phosphoshikimate. Phosphoenolpyruvate + Shikimate 3-phosphate <=> Orthophosphate + 5-O-(1-Carboxyvinyl)-3-phosphoshikimate (R03460, EC 2.5.1.19). Catalysed by 3-phosphoshikimate 1-carboxyvinyltransferase: U722_11335.
7) 5-O-(1-Carboxyvinyl)-3-phosphoshikimate => Chorismate. 5-O-(1-Carboxyvinyl)-3-phosphoshikimate <=> Chorismate + Orthophosphate (R01714, EC 4.2.3.5). Catalysed by chorismate synthase: U722_11390.

Tryptophan biosynthesis, chorismate => tryptophan (module M00023, partly present)
1) Chorismate => Anthranilate. Chorismate + Ammonia <=> Anthranilate + Pyruvate + H2O (R00985, EC 4.1.3.27). Catalysed by anthranilate synthase component I: U722_11375. Alternatively: Chorismate + L-Glutamine <=> Anthranilate + Pyruvate + L-Glutamate (R00986, EC 4.1.3.27). Catalysed by anthranilate synthase component I: U722_11375.
2) Anthranilate <=> N-(5-Phospho-D-ribosyl)anthranilate. N-(5-Phospho-D-ribosyl)anthranilate + Diphosphate <=> Anthranilate + 5-Phospho-alpha-D-ribose 1-diphosphate (R01073, EC 2.4.2.18). Catalysed by anthranilate phosphoribosyltransferase: U722_11370.
3) N-(5-Phospho-D-ribosyl)anthranilate <=> 1-(2-Carboxyphenylamino)-1-deoxy-D-ribulose 5-phosphate (R03509, EC 5.3.1.24). Catalysed by phosphoribosylanthranilate isomerase: U722_11360.
4) 1-(2-Carboxyphenylamino)-1-deoxy-D-ribulose 5-phosphate <=> Indoleglycerol phosphate. 1-(2-Carboxyphenylamino)-1-deoxy-D-ribulose 5-phosphate <=> Indoleglycerol phosphate + CO2 + H2O (R03508, EC 4.1.1.48). Catalysed by indole-3-glycerol phosphate synthase: U722_11365.
5) Indoleglycerol phosphate <=> L-Tryptophan. L-Serine + Indoleglycerol phosphate <=> L-Tryptophan + D-Glyceraldehyde 3-phosphate + H2O (R02722, EC 4.2.1.20). Catalysed by tryptophan synthase alpha chain: trpA (U722_11350); tryptophan synthase beta chain: U722_11355.

Phenylalanine biosynthesis, chorismate => phenylpyruvate => phenylalanine (module M00024, partly present)
1) Chorismate <=> Prephenate (R01715, EC 5.4.99.5). Catalysed by chorismate mutase: U722_11380; chorismate mutase: U722_13535; 3-deoxy-7-phosphoheptulonate synthase / chorismate mutase: U722_14530.
2) Prephenate => Phenylpyruvate. Prephenate <=> Phenylpyruvate + H2O + CO2 (R01373, EC 4.2.1.51). Catalysed by prephenate dehydratase: U722_13530.
3) Phenylpyruvate <=> L-Phenylalanine. L-Phenylalanine + 2-Oxoglutarate <=> Phenylpyruvate + L-Glutamate (R00694, EC 2.6.1.1, 2.6.1.9). Catalysed by aspartate aminotransferase: U722_11215; histidinol-phosphate aminotransferase: U722_11345; aspartate aminotransferase: U722_04945.

Tyrosine biosynthesis, chorismate => HPP => tyrosine (module M00025, partly present)
1) Chorismate <=> Prephenate. Reaction R01715 (U722_11380, U722_13535, U722_14530), as in step 1 of module M00024.
2) Prephenate <=> 3-(4-Hydroxyphenyl)pyruvate. Prephenate + NAD+ <=> 3-(4-Hydroxyphenyl)pyruvate + CO2 + NADH + H+ (R01728, EC 1.3.1.12). Catalysed by prephenate dehydrogenase: U722_11340.
3) 3-(4-Hydroxyphenyl)pyruvate <=> L-Tyrosine. L-Tyrosine + 2-Oxoglutarate <=> 3-(4-Hydroxyphenyl)pyruvate + L-Glutamate (R00734, EC 2.6.1.1, 2.6.1.9). Catalysed by aspartate aminotransferase: U722_11215; histidinol-phosphate aminotransferase: U722_11345; aspartate aminotransferase: U722_04945.

Further reactions
- L-Arogenate => L-Phenylalanine. L-Arogenate <=> L-Phenylalanine + H2O + CO2 (R00691, EC 4.2.1.51). Catalysed by prephenate dehydratase: U722_13530.
- Indoleglycerol phosphate <=> Indole. Indoleglycerol phosphate <=> Indole + D-Glyceraldehyde 3-phosphate (R02340, EC 4.2.1.20). Catalysed by tryptophan synthase alpha chain: trpA; tryptophan synthase beta chain: U722_11355.
- Indole => L-Tryptophan. L-Serine + Indole <=> L-Tryptophan + H2O (R00674, EC 4.2.1.20). Catalysed by tryptophan synthase alpha chain: trpA; tryptophan synthase beta chain: U722_11355.

Modules complete in this genome
- Shikimate pathway, phosphoenolpyruvate + erythrose-4P => chorismate (M00022)
